AGORA2 Capnocytophaga sp oral taxon 326 str F0382: Squalene and cholesterol synthesis
Organism: Capnocytophaga sp oral taxon 326 str F0382
3 reactions and 3 genes.

1. Diphosphomevalonate Decarboxylase, Cytosol
   (R)-5-Diphosphomevalonate + ATP => ADP + CO2 + Isopentenyl diphosphate + phosphate  (cytosol)
   Genes: HMPREF9073_RS13205

2. Isopentenyl-Diphosphate D-Isomerase, EC 5.3.3.2
   Isopentenyl diphosphate <=> Dimethylallyl diphosphate  (cytosol)
   Genes: HMPREF9073_RS13965

3. Mevalonate Kinase (ATP) Cytosol
   ATP + (R)-mevalonate => (R)-5-phosphonatomevalonate(3-) + ADP + H+  (cytosol)
   Genes: HMPREF9073_RS03960

Genes: HMPREF9073_RS13205, HMPREF9073_RS13965, HMPREF9073_RS03960